Lysine metabolism in Escherichia coli P0304777 9
Subsystem of AGORA2 Escherichia coli P0304777 9, a genome-scale metabolic model of Escherichia coli P0304777 9, version 2.01. It holds 15 reactions and 11 genes.

1. 4-hydroxy-tetrahydrodipicolinate synthase (4HTHDS)
   L-Aspartate 4-semialdehyde + Pyruvate ⇌ 4-hydroxy-tetrahydrodipicolinate + H2O + H+  (cytosol)
   Genes: 1116170.3.2578.peg

2. 4-hydroxy-tetrahydrodipicolinate reductase (4HTHDR)
   4-hydroxy-tetrahydrodipicolinate + H+ + NADH ⇌ H2O + NAD+ + 2,3,4,5-Tetrahydrodipicolinate  (cytosol)
   Genes: 1116170.3.25.peg

3. tetrahydrodipicolinate succinylase (THDPS), EC 2.3.1.117
   H2O + Succinyl-CoA + 2,3,4,5-Tetrahydrodipicolinate → CoA + N-Succinyl-2-L-amino-6-oxoheptanedioate  (cytosol)
   Genes: 1116170.3.168.peg

4. succinyldiaminopimelate transaminase (SDPTA), EC 2.6.1.17
   2-Oxoglutarate + N-Succinyl-LL-2,6-diaminoheptanedioate ⇌ L-glutamate + N-Succinyl-2-L-amino-6-oxoheptanedioate  (cytosol)
   Genes: 1116170.3.3469_8.peg

5. 5-aminopentanoate:2-oxoglutarate aminotransferase (APTNAT), EC 2.6.1.48
   5-Aminopentanoate + 2-Oxoglutarate ⇌ L-glutamate + 5-Oxopentanoate  (cytosol)

6. glutarate-semialdehyde:NAD+ oxidoreductase (OXPTNDH), EC 1.2.1.20
   H2O + NAD+ + 5-Oxopentanoate ⇌ Glutarate + 2 H+ + NADH  (cytosol)

7. glutaryl-CoA synthetase (GLCOAS), EC 6.2.1.6
   ATP + CoA + Glutarate → ADP + glutaryl-CoA(5-) + phosphate  (cytosol)

8. N-acetyl-L,L-diaminopimelate deacetylase (DAPDA), EC 3.5.1.47
   H2O + N6-Acetyl-LL-2,6-diaminoheptanedioate ⇌ LL-2,6-Diaminoheptanedioate + Acetate  (cytosol)
   Genes: 1116170.3.4004_17.peg

9. diaminopimelate epimerase (DAPE), EC 5.1.1.7
   LL-2,6-Diaminoheptanedioate ⇌ meso-2,6-Diaminoheptanedioate  (cytosol)
   Genes: ECP03047779_RS20360

10. diaminopimelate decarboxylase (DAPDC), EC 4.1.1.20
   meso-2,6-Diaminoheptanedioate + H+ → CO2 + L-lysine  (cytosol)
   Genes: 1116170.3.2271_21.peg

11. Lysine 2,3-aminomutase (EC 5.4.3.2) (LYSAM)
   L-lysine ⇌ (3S)-3,6-Diaminohexanoate  (cytosol)
   Genes: ECP03047779_RS22240

12. lysine decarboxylase (LYSDC), EC 4.1.1.18
   H+ + L-lysine → 1,5-Diaminopentane + CO2  (cytosol)
   Genes: ECP03047779_RS22145 or ECP03047779_RS00920

13. Cadaverine aminotranferase (DAPAT)
   1,5-Diaminopentane + 2-Oxoglutarate → L-glutamate + H2O + H+ + Piperideine  (cytosol)

14. Piperideine dehydrogenase (PPRDNDH), EC 1.5.1
   2 H2O + NAD+ + Piperideine → 5-Aminopentanoate + H+ + NADH  (cytosol)

15. succinyl-diaminopimelate desuccinylase (SDPDS), EC 3.5.1.18
   H2O + N-Succinyl-LL-2,6-diaminoheptanedioate → LL-2,6-Diaminoheptanedioate + Succinate  (cytosol)
   Genes: 1116170.3.2569.peg